Purine metabolism in Clostridioides difficile R20291
Subsystem of Clostridium difficile R20291 (csbl/Jenior_CdifficileGENRE_2021), a genome-scale metabolic model of Clostridioides difficile R20291. It holds 15 reactions and 10 genes.
The model file names no subsystems; reactions are grouped by the subsystem or pathway that their identifiers have in BiGG, VMH, KEGG or MetaCyc, so a group may be only a fragment of its pathway.

1. inosine:phosphate alpha-D-ribosyltransferase, EC 2.4.2.1, 2.4.2.15
   Phosphate + Inosine ⇌ HYXN + Ribose 1-phosphate  (cytosol)
   Genes: 645463.3.peg.1129

2. Adenine aminohydrolase, EC 3.5.4.2
   H2O + H+ + Adenine ⇌ NH3 + HYXN  (cytosol)
   Genes: 645463.3.peg.1830

3. Deoxyinosine:orthophosphate ribosyltransferase, EC 2.4.2.1, 2.4.2.4
   Phosphate + Deoxyinosine ⇌ HYXN + deoxyribose-1-phosphate  (cytosol)
   Genes: 645463.3.peg.1129

4. Deoxyadenosine:orthophosphate ribosyltransferase, EC 2.4.2.1
   Phosphate + Deoxyadenosine ⇌ Adenine + deoxyribose-1-phosphate  (cytosol)
   Genes: 645463.3.peg.1129

5. AMP:diphosphate phospho-D-ribosyltransferase, EC 2.4.2.7, 2.4.2.8
   PRPP + Adenine ⇌ PPi + AMP + H+  (cytosol)
   Genes: 645463.3.peg.2794

6. Adenosine:phosphate alpha-D-ribosyltransferase, EC 2.4.2.1
   Phosphate + Adenosine ⇌ Adenine + Ribose 1-phosphate  (cytosol)
   Genes: 645463.3.peg.1129

7. guanosine:phosphate alpha-D-ribosyltransferase, EC 2.4.2.1, 2.4.2.15
   Phosphate + Guanosine ⇌ Guanine + Ribose 1-phosphate  (cytosol)
   Genes: 645463.3.peg.1129

8. Deoxyguanosine:orthophosphate ribosyltransferase, EC 2.4.2.1, 2.4.2.4
   Phosphate + Deoxyguanosine ⇌ Guanine + deoxyribose-1-phosphate  (cytosol)
   Genes: 645463.3.peg.1129

9. ATP:AMP phosphotransferase, EC 2.7.4.3
   ATP + AMP + H+ → 2 ADP  (cytosol)
   Genes: 645463.3.peg.102

10. 5-phosphoribosylamine:diphosphate phospho-alpha-D-ribosyltransferase (glutamate-amidating), EC 2.4.2.14
   H2O + L-Glutamine + PRPP → PPi + L-Glutamate + H+ + 5-Phosphoribosylamine  (cytosol)
   Genes: 645463.3.peg.231

11. 5-Phospho-D-ribosylamine:glycine ligase (ADP-forming), EC 6.3.4.13
   ATP + Glycine + 5-Phosphoribosylamine → ADP + Phosphate + H+ + GAR  (cytosol)
   Genes: 645463.3.peg.235

12. 5'-Phosphoribosylformylglycinamide:L-glutamine amido-ligase (ADP-forming), EC 6.3.5.3
   H2O + ATP + L-Glutamine + N-Formyl-GAR → ADP + Phosphate + L-Glutamate + H+ + 5'-Phosphoribosylformylglycinamidine  (cytosol)
   Genes: 645463.3.peg.236 and 645463.3.peg.236

13. 2-(Formamido)-N1-(5-phosphoribosyl)acetamidine cyclo-ligase (ADP-forming), EC 6.3.3.1
   ATP + 5'-Phosphoribosylformylglycinamidine → ADP + Phosphate + H+ + AIR  (cytosol)
   Genes: 645463.3.peg.232 or 645463.3.peg.232

14. ATP:adenosine 5'-phosphotransferase, EC 2.7.1.20, 2.7.1.74
   ATP + Adenosine → ADP + AMP + H+  (cytosol)
   Genes: 645463.3.peg.1032

15. 2'-Deoxyadenosine 5'-triphosphate:oxydized-thioredoxin 2'-oxidoreductase, EC 1.17.4.2
   ATP + trdrd → H2O + dATP + trdox  (cytosol)
   Genes: 645463.3.peg.120